De Novo Triacylglycerol Biosynthesis TG(16:1(9Z)/24:0/16:1(9Z)) (SMP0170781, PW172450)

Organism: Rattus norvegicus
Category: Metabolite Pathway / Metabolic
Propagated by homology from SMP0021281

Description
A triglyceride (TG, triacylglycerol, TAG, or triacylglyceride) is an ester derived from glycerol and three fatty acids. Triglycerides are the main constituents of body fat in humans and other animals, as well as vegetable fat. They are also present in the blood to enable the bidirectional transference of adipose fat and blood glucose from the liver, and are a major component of human skin oils. (Wikipedia) De novo biosynthesis of triglycerides is also known as the phosphatidic acid pathway, and it is mainly associated with the liver and adipose tissue. All membrane-localized enzymes are coloured dark green in the image. First, dihydroxyacetone phosphate (or glycerone phosphate) from glycolysis is used by the cytosolic enzyme glycerol-3-phosphate dehydrogenase [NAD(+)] to synthesize sn-glycerol 3-phosphate. Second, the mitochondrial outer membrane enzyme glycerol-3-phosphate acyltransferase esterifies an acyl-group to the sn-1 position of sn-glycerol 3-phosphate to form 1-acyl-sn-glycerol 3-phosphate (lysophosphatidic acid or LPA). The next three steps are localized to the endoplasmic reticulum membrane. The enzyme 1-acyl-sn-glycerol-3-phosphate acyltransferase converts LPA into phosphatidic acid (1,2-diacyl-sn-glycerol 3-phosphate) by esterifying an acyl-group to the sn-2 position of the glycerol backbone. Next, magnesium-dependent phosphatidate phosphatase catalyzes the conversion of phosphatidic acid into diacylglycerol. Last, the enzyme diacylglycerol O-acyltransferase synthesizes triacylglycerol from diacylglycerol and a fatty acyl-CoA.

Reactions among these elements
1. Dihydroxyacetone phosphate + NADH => Glycerol 3-phosphate + NAD; catalysed by Glycerol-3-phosphate dehydrogenase [NAD(+)], cytoplasmic
2. Palmitoleyl-CoA + Glycerol 3-phosphate => Coenzyme A + LysoPA(16:1(9Z)/0:0); catalysed by Glycerol-3-phosphate acyltransferase (Gpat2), glycerol-3-phosphate acyltransferase
3. LysoPA(16:1(9Z)/0:0) + Tetracosanoyl-CoA   => Coenzyme A + PA(16:1(9Z)/24:0); catalysed by 1-Acyl-sn-glycerol-3-phosphate acyltransferase
4. PA(16:1(9Z)/24:0) + Water => DG(16:1(9Z)/24:0/0:0) + Phosphate; catalysed by Phosphatidate phosphatase
5. DG(16:1(9Z)/24:0/0:0) + Palmitoleyl-CoA => TG(16:1(9Z)/24:0/16:1(9Z)) + Coenzyme A; catalysed by Diacylglycerol O-acyltransferase

Proteins
Glycerol-3-phosphate dehydrogenase [NAD(+)], cytoplasmic (Gpd1, Q5I0F4)

Metabolites
Coenzyme A; DG(16:1(9Z)/24:0/0:0); Dihydroxyacetone phosphate; Glycerol 3-phosphate; Hydrogen Ion; LysoPA(16:1(9Z)/0:0); NAD; NADH; PA(16:1(9Z)/24:0); Palmitoleyl-CoA; Phosphate; Tetracosanoyl-CoA  ; TG(16:1(9Z)/24:0/16:1(9Z)); Water

References
PMID 15057822, PMID 22673903